One subsystem of AGORA2 Salmonella enterica subsp enterica serovar Enteritidis str 561362 1 1, a genome-scale metabolic model of Salmonella enterica subsp enterica serovar Enteritidis str 561362 1 1, version 2.01: 13 reactions and 14 genes.

- 5-amino-1-(5-phospho-D-ribosyl)imidazole + H2O → 4-Amino-5-hydroxymethyl-2-methylpyrimidine + glycolaldehyde + 0.5 O2 + phosphate in the cytosol. 4-amino-5-hydroxymethyl-2-methylpyrimidine synthetase, encoded by SEEE6211_RS44085.
- 4-Amino-5-hydroxymethyl-2-methylpyrimidine + ATP → 4-Amino-2-methyl-5-phosphomethylpyrimidine + ADP + H+ in the cytosol. hydroxymethylpyrimidine kinase (ATP) (EC 2.7.1.49), encoded by SEEE6211_RS30395.
- 4-Amino-2-methyl-5-phosphomethylpyrimidine + ATP → 2-Methyl-4-amino-5-hydroxymethylpyrimidine diphosphate + ADP in the cytosol. phosphomethylpyrimidine kinase (EC 2.7.4.7), encoded by 984217.3.1283_18.peg.
- 2-Methyl-4-amino-5-hydroxymethylpyrimidine diphosphate + 4-Methyl-5-(2-phosphoethyl)-thiazole + H+ → Diphosphate + Thiamin monophosphate in the cytosol. thiamine-phosphate diphosphorylase (EC 2.5.1.3), encoded by SEEE6211_RS44090.
- ATP + Thiamin monophosphate → ADP + Thiamine diphosphate in the cytosol. thiamine-phosphate kinase (EC 2.7.4.16), encoded by SEEE6211_RS45735.
- 2-Methyl-4-amino-5-hydroxymethylpyrimidine diphosphate + 4-Methyl-5-[2-(phosphonooxy)ethyl]-1,3-thiazole-2-carboxylate + 2 H+ ⇌ CO2 + Diphosphate + Thiamin monophosphate in the cytosol. Thiamine-phosphate diphosphorylase, encoded by 984217.3.4217_5.peg.
- 5-amino-1-(5-phospho-D-ribosyl)imidazole + H2O + NAD+ → 4-Amino-2-methyl-5-phosphomethylpyrimidine + 2 Formate + 3 H+ + NADH in the cytosol. 4-amino-2-methyl-5-phosphomethylpyrimidine synthetase, no gene assigned.
- 5-amino-1-(5-phospho-D-ribosyl)imidazole + S-Adenosyl-L-methionine → 4-Amino-2-methyl-5-phosphomethylpyrimidine + carbon monoxide + 5-Deoxyadenosine + Formate + 2 H+ + L-methionine in the cytosol. 4-amino-2-methyl-5-phosphomethylpyrimidine synthetase, encoded by 984217.3.4216_16.peg.
- 4-Methyl-5-(2-hydroxyethyl)-thiazole + ATP → 4-Methyl-5-(2-phosphoethyl)-thiazole + ADP + H+ in the cytosol. hydroxyethylthiazole kinase (EC 2.7.1.50), encoded by SEEE6211_RS30400.
- Adenylyl-[ThiS protein] + S-sulfanylcysteine-[IscS protein] + NADPH ⇌ AMP + HS-[IscS protein] + NADP+ + Thiocarboxy-[ThiS protein] in the cytosol. tRNA uracil 4-sulfurtransferase, encoded by 984217.3.4565_21.peg.
- 1-deoxy-D-xylulose 5-phosphate + Iminoglycine + Thiocarboxy-[ThiS protein] ⇌ 2-[(2R,5Z)-2-Carboxy-4-methylthiazol-5(2H)-ylidene]ethyl phosphate + 2 H2O + H+ + [ThiS protein] in the cytosol. Thiazole synthase, encoded by 984217.3.4220.peg.
- ATP + L-cysteine + 1-deoxy-D-xylulose 5-phosphate + L-tyrosine → 4-Hydroxy-benzyl alcohol + 4-Methyl-5-(2-phosphoethyl)-thiazole + L-alanine + AMP + CO2 + H2O + H+ + Diphosphate in the cytosol. thiazole phosphate synthesis, encoded by unknown gene and SEEE6211_RS44100 and unknown gene and SEEE6211_RS44105 and unknown gene and SEEE6211_RS44095.
- ATP + Thiamin → ADP + H+ + Thiamin monophosphate in the cytosol. thiamine kinase (EC 2.7.1.89), encoded by SEEE6211_RS28275.

Subsystem: Thiamine metabolism